38284.26 (emmamglass/ProbioticsAndWomensHealth): Methane metabolism
Organism: Corynebacterium accolens
6 reactions and 7 genes.
The model file names no subsystems; reactions are grouped by the subsystem or pathway that their identifiers have in BiGG, VMH, KEGG or MetaCyc, so a group may be only a fragment of its pathway.
Gene identifiers with a prefix, such as csp:WM42_0448, appear to be sequence matches in KEGG and can belong to other species.

reaction | equation | compartment | EC | gene rule | PMID
rxn15964_c: 5,10-methylenetetrahydromethanopterin:glycine hydroxymethyltransferase | H4MPT + L-Serine <-> 5,10-Methylenetetrahydromethanopterin + H2O + Glycine | cytosol | 2.1.2.-, 2.1.2.1 | csp:WM42_0448 | -
rxn31335_c: Fructose-Bisphosphate Aldolase, Putative | Glycerone-phosphate + Glyceraldehyde3-phosphate <-> D-fructose-1,6-bisphosphate | cytosol | 4.1.2.13 | ccj:UL81_10345 | -
rxn31218_c: Fructose-1,6-Bisphosphatase, Putative / D-Fructose-1,6-Bisphosphate 1-Phosphohydrolase, Putative / Fbpase, Putative | H2O + D-fructose-1,6-bisphosphate <-> Phosphate + D-fructose-6-phosphate | cytosol | 3.1.3.11 | ccj:UL81_04355 | -
rxn34257_c: Phosphofructokinase | ATP + D-fructose-6-phosphate <-> ADP + H+ + D-fructose-1,6-bisphosphate | cytosol | 2.7.1.11 | csx:CSING_06105 | -
rxn03126_c: Coenzyme B:coenzyme M:methanophenazine oxidoreductase | CoM-S-S-CoB + Dihydromethanophenazine <-> HTP + Methanophenazine + CoM | cytosol | 1.8.98.1 | mmh:Mmah_0921 or grs:C7S20_14605 | -
rxn33380_c: carbon-monoxide,water:ferredoxin oxidoreductase | CO2 + 3 H+ + Reducedferredoxin <-> CO + H2O + Oxidizedferredoxin | cytosol | 1.2.7.4 | tki:TKV_c20110 | -

Genes: csp:WM42_0448, ccj:UL81_10345, mmh:Mmah_0921, grs:C7S20_14605, ccj:UL81_04355, tki:TKV_c20110, csx:CSING_06105